One subsystem of 386894.6 (emmamglass/ProbioticsAndWomensHealth), a genome-scale metabolic model of Streptococcus iniae 9117: 14 reactions and 14 genes.
The model file names no subsystems; reactions are grouped by the subsystem or pathway that their identifiers have in BiGG, VMH, KEGG or MetaCyc, so a group may be only a fragment of its pathway.
Gene identifiers with a prefix, such as sik:K710_0819, appear to be sequence matches in KEGG and can belong to other species.

- 4-Oxobutanoate + H2O + NADP <=> NADPH + Succinate + 2 H+ in the cytosol. Succinate-Semialdehyde Dehydrogenase (Nad(P)+) (EC 1.2.1.16, 1.2.1.79), encoded by sik:K710_0819.
- H2O + NAD + 4-Oxobutanoate <=> NADH + Succinate + 2 H+ in the cytosol. Succinate-semialdehyde dehydrogenase (EC 1.2.1.16, 1.2.1.24), encoded by sik:K710_0819.
- 2-Oxoglutaramate + H2O <=> NH3 + 2-Oxoglutarate in the cytosol. 2-Oxoglutaramate amidohydrolase (EC 3.5.1.-, 3.5.1.111, 3.5.1.3), encoded by sik:K710_0640.
- L-Alanine + 2-Oxoglutarate <=> Pyruvate + L-Glutamate in the cytosol. ALT (EC 2.6.1.2), encoded by sik:K710_1780.
- ATP + NH3 + L-Glutamate => ADP + Phosphate + L-Glutamine + H+ in the cytosol. Glutamate-Ammonia Ligase (EC 6.3.1.2), encoded by sik:K710_1904.
- L-Glutamine + D-fructose-6-phosphate <=> L-Glutamate + D-Glucosamine phosphate in the cytosol. Glucosamine--Fructose-6-Phosphate Aminotransferase (Isomerizing) (EC 2.6.1.16), encoded by sik:K710_0941 or mas:Mahau_0167.
- H2O + NADP + L-Glutamate <=> NADPH + NH3 + 2-Oxoglutarate + H+ in the cytosol. Glutamate Dehydrogenase 2 (EC 1.4.1.3, 1.4.1.4), encoded by sik:K710_1163.
- H2O + L-Glutamine => NH3 + L-Glutamate in the cytosol. GLUN (EC 3.5.1.2, 3.5.1.38, 6.3.5.4), encoded by haxi:HAALTHF_04080n.
- L-Aspartate + ATP + NH3 => L-Asparagine + PPi + AMP + 2 H+ in the cytosol. L-Aspartate:ammonia ligase (AMP-forming) (EC 6.3.1.1, 6.3.5.4), encoded by sik:K710_0542.
- 2-Oxo acid + L-Asparagine <=> 2-Oxosuccinamate + L-Amino acid in the cytosol. L-Asparagine:2-oxo-acid aminotransferase (EC 2.6.1.14), encoded by sik:K710_1324.
- H2O + 2-Oxosuccinamate <=> NH3 + Oxaloacetate in the cytosol. 2-Oxosuccinamate amidohydrolase (EC 3.5.1.-, 3.5.1.3), encoded by sik:K710_0640.
- H2O + L-Asparagine => NH3 + L-Aspartate in the cytosol. ASNN (EC 3.5.1.1, 3.5.1.38), encoded by lec:LGMK_02530 or sik:K710_1784.
- ATP + L-Aspartate + Citrulline => PPi + AMP + 2 H+ + L-Argininosuccinate in the cytosol. ARGSS (EC 6.3.4.5), encoded by sik:K710_1961.
- L-Argininosuccinate <=> L-Arginine + Fumarate in the cytosol. 2-(Nomega-L-arginino)succinate arginine-lyase (fumarate-forming) (EC 4.3.2.1), encoded by sik:K710_1960.

Genes: sik:K710_1780, sik:K710_0542, sik:K710_0819, sik:K710_1960, sik:K710_1904, sik:K710_1961, sik:K710_1163, sik:K710_0941, mas:Mahau_0167, sik:K710_1324, lec:LGMK_02530, sik:K710_1784, haxi:HAALTHF_04080n, sik:K710_0640

Subsystem: Alanine, aspartate and glutamate metabolism